tRNA charging in an organism or community that the file does not name
Subsystem of Coproplasma_stercoravium_corn_gapFilled_adapted (ParkinsonLab/Chicken_microbiome), a genome-scale metabolic model of an organism or community that the file does not name. It holds 11 reactions and 11 genes.

- ATP + L-Arginine + tRNA(Arg) ⇌ H+ + AMP + PPi + L-Arginyl-tRNA in the cytosol. L-Arginine:tRNA(Arg) ligase (AMP-forming) (EC 6.1.1.19), encoded by k141_1157_2779_1109.
- ATP + L-Cysteine + tRNA(Cys) ⇌ H+ + AMP + PPi + L-Cysteinyl-tRNA(Cys) in the cytosol. L-Cysteine:tRNA(Cys) ligase (AMP-forming) (EC 6.1.1.16), encoded by k141_154_183_1559.
- ATP + L-Glutamine + tRNA(Gln) ⇌ H+ + AMP + PPi + Gln-tRNA(Gln) in the cytosol. L-Glutamine:tRNA(Gln) ligase (AMP-forming) (EC 6.1.1.18), encoded by k141_925_4788_3154.
- ATP + Glycine + tRNA(Gly) → H+ + AMP + PPi + Glycyl-tRNA(Gly) in the cytosol. Glycine:tRNA(Gly) ligase (AMP-forming) (EC 6.1.1.14), encoded by k141_1682_1001_2047.
- ATP + L-Isoleucine + tRNA(Ile) → H+ + AMP + PPi + L-Isoleucyl-tRNA(Ile) in the cytosol. L-Isoleucine:tRNA(Ile) ligase (AMP-forming) (EC 6.1.1.5), encoded by k141_1558_1137_4256.
- ATP + L-Leucine + tRNA(Leu) ⇌ H+ + AMP + PPi + L-Leucyl-tRNA in the cytosol. L-Leucine:tRNA(Leu) ligase (AMP-forming) (EC 6.1.1.4), encoded by k141_900_203_1906.
- ATP + L-Phenylalanine + tRNA(Phe) ⇌ H+ + AMP + PPi + L-Phenylalanyl-tRNA(Phe) in the cytosol. L-Phenylalanine:tRNA(Ala) ligase (AMP-forming) (EC 6.1.1.20), encoded by k141_634_1167_2171 and k141_634_2192_4021.
- ATP + L-Serine + tRNA(Ser) ⇌ 2 H+ + AMP + PPi + L-Seryl-tRNA(Ser) in the cytosol. L-Serine:tRNA(Ser) ligase (AMP-forming) (EC 6.1.1.11), encoded by k141_778_806_2083.
- ATP + L-Tryptophan + tRNA(Trp) → H+ + AMP + PPi + L-Tryptophanyl-tRNA(Trp) in the cytosol. L-Tryptophan -tRNA(Trp) ligase (AMP-forming) (EC 6.1.1.2), encoded by k141_1275_2834_3820.
- ATP + L-Valine + tRNA(Val) ⇌ H+ + AMP + PPi + L-Valyl-tRNA(Val) in the cytosol. L-Valine:tRNAVal ligase (AMP-forming) (EC 6.1.1.9), encoded by k141_1558_1137_4256.
- ATP + L-Glutamate + tRNA-Glu → H+ + AMP + PPi + L-Glutamyl-tRNA-Glu in the cytosol. L-Glutamate:tRNA(Glu) ligase (AMP-forming) (EC 6.1.1.24), encoded by k141_336_458_3796.

Genes: k141_1157_2779_1109, k141_154_183_1559, k141_925_4788_3154, k141_1682_1001_2047, k141_1558_1137_4256, k141_900_203_1906, k141_634_1167_2171, k141_634_2192_4021, k141_778_806_2083, k141_1275_2834_3820, k141_336_458_3796